output_orthofinder_from_IAI1 (PaulineGHG/aucomana): glucose and glucose-1-phosphate degradation
Organism: an organism or community that the file does not name
4 reactions and 5 genes.

1. glucose-1-phosphatase/inositol phosphatase (GLUCOSE-1-PHOSPHAT-RXN)
   H2O + α-D-glucopyranose 1-phosphate -> phosphate + D-glucopyranose  (cytosol)
   Genes: SF1006

2. glucokinase (GLUCOKIN-RXN)
   D-glucopyranose + ATP -> D-glucopyranose 6-phosphate + ADP + H+  (cytosol)
   Genes: SF2454

3. phosphoglucomutase (PHOSPHOGLUCMUT-RXN)
   α-D-glucopyranose 1-phosphate <-> D-glucopyranose 6-phosphate  (cytosol)
   Genes: SF0605

4. glucose dehydrogenase (RXN0-6373)
   a ubiquinone [cytosol] + D-glucopyranose [extracellular] -> an ubiquinol [cytosol] + D-glucono-1,5-lactone [extracellular]
   Genes: (SF0787) or (SF0121)

Genes: SF2454, SF1006, SF0605, SF0787, SF0121